Path2Models BMID000000141119: One carbon pool by folate
Organism: Geobacillus sp. (strain Y412MC52)
28 reactions and 24 genes.
The model assigns no subsystems; reactions are grouped by the KEGG pathway of their KEGG reaction, so a group may be only a fragment of its pathway. Arrows are two-way because the pipeline did not curate directions.

1. 5,10-Methylenetetrahydrofolate:dUMP C-methyltransferase, EC 2.1.1.45
   (6R)-5,10-methylenetetrahydrofolate + dUMP <-> dTMP + dihydrofolate(2-)  (intracellular)
   Genes: GYMC52_1720 or MetaCyc_GH52_1808_MONOMER
   KEGG R02101

2. 5,6,7,8-tetrahydrofolate:NAD+ oxidoreductase, EC 1.5.1.3
   H(+) + NADH(2-) + dihydrofolate(2-) <-> (6S)-5,6,7,8-tetrahydrofolate + NAD(+)  (intracellular)
   Genes: GYMC52_1719
   KEGG R00936

3. dihydrofolate:NAD+ oxidoreductase, EC 1.5.1.3
   H(+) + NADH(2-) + folate <-> dihydrofolate(2-) + NAD(+)  (intracellular)
   Genes: GYMC52_1719
   KEGG R02235

4. 5,6,7,8-tetrahydrofolate:NADP+ oxidoreductase, EC 1.5.1.3
   H(+) + dihydrofolate(2-) + NADPH <-> NADP(+) + (6S)-5,6,7,8-tetrahydrofolate  (intracellular)
   Genes: GYMC52_1719 or MetaCyc_GH52_1807_MONOMER
   KEGG R00939

5. dihydrofolate:NADP+ oxidoreductase, EC 1.5.1.3
   H(+) + NADPH + folate <-> dihydrofolate(2-) + NADP(+)  (intracellular)
   Genes: GYMC52_1719
   KEGG R02236

6. 5,10-methylenetetrahydrofolate:NADP+ oxidoreductase, EC 1.5.1.5
   (6R)-5,10-methylenetetrahydrofolate + NADP(+) <-> (6R)-5,10-methenyltetrahydrofolate + NADPH  (intracellular)
   Genes: GYMC52_2418 or MetaCyc_GH52_2512_MONOMER
   KEGG R01220

7. R04326, EC 2.1.2.2
   H2O + N(1)-(5-phospho-D-ribosyl)glycinamide(1-) + (6R)-5,10-methenyltetrahydrofolate <-> 2 H(+) + N(2)-formyl-N(1)-(5-phospho-D-ribosyl)glycinamide(2-) + (6S)-5,6,7,8-tetrahydrofolate  (intracellular)
   Genes: GYMC52_0260
   KEGG R04326

8. 10-Formyltetrahydrofolate:5'-phosphoribosylglycinamide formyltransferase, EC 2.1.2.2
   H(+) + N(2)-formyl-N(1)-(5-phospho-D-ribosyl)glycinamide(2-) + (6S)-5,6,7,8-tetrahydrofolate <-> 10-formyltetrahydrofolate(2-) + N(1)-(5-phospho-D-ribosyl)glycinamide(1-)  (intracellular)
   Genes: GYMC52_0260 or GYMC52_0261 or MetaCyc_GH52_310_MONOMER
   KEGG R04325

9. 10-Formyltetrahydrofolate:5'-phosphoribosyl-5-amino-4-imidazolecarboxamide formyltransferase, EC 2.1.2.3
   10-formyltetrahydrofolate(2-) + 5-amino-1-(5-phospho-D-ribosyl)imidazole-4-carboxamide(2-) <-> 5-formamido-1-(5-phospho-D-ribosyl)imidazole-4-carboxamide(2-) + (6S)-5,6,7,8-tetrahydrofolate  (intracellular)
   Genes: GYMC52_0261 or GYMC52_0260 or MetaCyc_GH52_311_MONOMER
   KEGG R04560

10. 5,10-Methylenetetrahydrofolate:glycine hydroxymethyltransferase, EC 2.1.2.1
   (6R)-5,10-methylenetetrahydrofolate + H2O + glycine <-> L-serine + (6S)-5,6,7,8-tetrahydrofolate  (intracellular)
   Genes: GYMC52_3456 or GYMC52_2454 or MetaCyc_GH52_2546_MONOMER or MetaCyc_GH52_3571_MONOMER
   KEGG R00945

11. S-aminomethyldihydrolipoylprotein:(6S)-tetrahydrofolate aminomethyltransferase (ammonia-forming), EC 2.1.2.10
   NH4(+) + dihydrolipoylprotein + (6R)-5,10-methylenetetrahydrofolate <-> (6S)-5,6,7,8-tetrahydrofolate + S(8)-aminomethyldihydrolipoylprotein  (intracellular)
   Genes: GYMC52_2454 or GYMC52_3456
   KEGG R04125

12. 5-Methyltetrahydrofolate:L-homocysteine S-methyltransferase, EC 2.1.1.13, 2.1.1.14
   L-methionine zwitterion + (6S)-5,6,7,8-tetrahydrofolate <-> homocysteine zwitterion + 5-methyltetrahydrofolate(2-)  (intracellular)
   Genes: GYMC52_0645 or GYMC52_0646 or MetaCyc_GH52_719_MONOMER
   KEGG R00946

13. 5-methyltetrahydrofolate:ferredoxin oxidoreductase, EC 1.5.7.1
   2 H(+) + 2 reduced ferredoxin + (6R)-5,10-methylenetetrahydrofolate <-> 2 oxidized ferredoxin + 5-methyltetrahydrofolate(2-)  (intracellular)
   KEGG R01217

14. Trimethylsulfonium:tetrahydrofolate N-methyltransferase, EC 2.1.1.19
   H(+) + 5-methyltetrahydrofolate(2-) + dimethyl sulfide <-> trimethylsulfonium + (6S)-5,6,7,8-tetrahydrofolate  (intracellular)
   KEGG R02573

15. 10-Formyltetrahydrofolate amidohydrolase, EC 3.5.1.10
   H2O + 10-formyltetrahydrofolate(2-) <-> H(+) + formate + (6S)-5,6,7,8-tetrahydrofolate  (intracellular)
   Genes: GYMC52_1673 or MetaCyc_GH52_1753_MONOMER
   KEGG R00944

16. Formate:tetrahydrofolate ligase (ADP-forming), EC 3.5.4.9, 6.3.4.3
   ATP + formate + (6S)-5,6,7,8-tetrahydrofolate <-> 10-formyltetrahydrofolate(2-) + ADP + phosphate  (intracellular)
   Genes: GYMC52_0260 or GYMC52_0261 or MetaCyc_GH52_2512_MONOMER
   KEGG R00943

17. 5,10-Methenyltetrahydrofolate 5-hydrolase (decyclizing), EC 3.5.4.9, 6.3.4.3
   H2O + (6R)-5,10-methenyltetrahydrofolate <-> H(+) + 10-formyltetrahydrofolate(2-)  (intracellular)
   Genes: GYMC52_2418 or MetaCyc_GH52_2512_MONOMER
   KEGG R01655

18. 10-Formyltetrahydrofolate:L-methionyl-tRNA N-formyltransferase, EC 2.1.2.9
   (6S)-5,6,7,8-tetrahydrofolate + N-formylmethionyl-tRNA(fMet) <-> 10-formyltetrahydrofolate(2-) + Met-tRNA(Met)  (intracellular)
   Genes: GYMC52_1076
   KEGG R03940

19. 5,6,7,8-tetrahydrofolate:NAD+ oxidoreductase, EC 1.5.1.3
   2 H(+) + 2 NADH(2-) + folate <-> (6S)-5,6,7,8-tetrahydrofolate + 2 NAD(+)  (intracellular)
   Genes: GYMC52_1719
   KEGG R00937

20. 5,10-methylenetetrahydrofolate:NAD+ oxidoreductase, EC 1.5.1.15, 1.5.1.5
   (6R)-5,10-methylenetetrahydrofolate + NAD(+) <-> NADH(2-) + (6R)-5,10-methenyltetrahydrofolate  (intracellular)
   Genes: GYMC52_2418 or MetaCyc_GH52_2512_MONOMER
   KEGG R01218

21. 5-Formyltetrahydrofolate cyclo-ligase (ADP-forming), EC 6.3.3.2
   H(+) + ATP + 5-Formyltetrahydrofolate <-> H(+) + (6R)-5,10-methenyltetrahydrofolate + ADP + phosphate  (intracellular)
   Genes: GYMC52_2483
   KEGG R02301

22. S-Aminomethyldihydrolipoylprotein:(6S)-tetrahydrofolate aminomethyltransferase (ammonia-forming), EC 2.1.2.10
   H2O + (6R)-5,10-methenyltetrahydrofolate <-> H(+) + 5-Formyltetrahydrofolate  (intracellular)
   Genes: GYMC52_2454
   KEGG R02300

23. 5-Formiminotetrahydrofolate ammonia-lyase (cyclizing), EC 4.3.1.4
   2 H(+) + 5-formimidoyltetrahydrofolate(2-) <-> NH4(+) + (6R)-5,10-methenyltetrahydrofolate  (intracellular)
   KEGG R02302

24. 5-methyltetrahydrofolate:NAD+ oxidoreductase, EC 1.5.1.20
   H(+) + NADH(2-) + (6R)-5,10-methylenetetrahydrofolate <-> 5-methyltetrahydrofolate(2-) + NAD(+)  (intracellular)
   Genes: MetaCyc_GH52_720_MONOMER
   KEGG R07168

25. 5,6,7,8-tetrahydrofolate:NADP+ oxidoreductase, EC 1.5.1.3
   2 H(+) + 2 NADPH + folate <-> 2 NADP(+) + (6S)-5,6,7,8-tetrahydrofolate  (intracellular)
   Genes: GYMC52_1719
   KEGG R00940

26. 5-Formiminotetrahydrofolate:L-glutamate N-formiminotransferase, EC 2.1.2.5, 4.3.1.4
   L-glutamate + 5-formimidoyltetrahydrofolate(2-) <-> N-formimidoyl-L-glutamate(1-) + (6S)-5,6,7,8-tetrahydrofolate  (intracellular)
   Genes: GYMC52_1283
   KEGG R02287

27. 5,10-Methylenetetrahydrofolate:D-alanine 2-hydroxymethyltransferase, EC 2.1.2.7
   D-alanine zwitterion + (6R)-5,10-methylenetetrahydrofolate + H2O <-> 2-methylserine zwitterion + (6S)-5,6,7,8-tetrahydrofolate  (intracellular)
   Genes: GYMC52_2454 or GYMC52_3456
   KEGG R01225

28. 5-Formiminotetrahydrofolate:glycine N-formiminotransferase, EC 2.1.2.4
   glycine + 5-formimidoyltetrahydrofolate(2-) <-> N-formimidoylglycine zwitterion + (6S)-5,6,7,8-tetrahydrofolate  (intracellular)
   Genes: MetaCyc_GH52_3506_MONOMER
   KEGG R02729